Biosynthesis of cofactors - Octadecabacter arcticus (part 1 of 2)
KEGG pathway oar01240
Organism: Octadecabacter arcticus (Prokaryotes > Bacteria > Alphaproteobacteria > Octadecabacter)
Derived from the reference map by orthology, which does not show that the pathway is active here.
Class: Pathway map

[Cobalamin biosynthesis, cobyrinate a,c-diamide => cobalamin (module M00122, complete in this genome)]
1) Cob(II)yrinate a,c diamide => Adenosyl cobyrinate a,c diamide. 2 ATP + 2 Cob(II)yrinate a,c diamide + [Reduced NADPH---hemoprotein reductase] <=> 2 Triphosphate + 2 Adenosyl cobyrinate a,c diamide + [Oxidized NADPH---hemoprotein reductase] (R12184, EC 2.5.1.17). Catalysed by cob(I)alamin adenosyltransferase: OA238_c02390; cob(I)alamin adenosyltransferase: cobO (OA238_c01750).
2) Adenosyl cobyrinate a,c diamide => Adenosyl cobyrinate hexaamide. Adenosyl cobyrinate a,c diamide + 4 L-Glutamine + 4 ATP + 4 H2O <=> Adenosyl cobyrinate hexaamide + 4 L-Glutamate + 4 Orthophosphate + 4 ADP (R05225, EC 6.3.5.10). Catalysed by adenosylcobyric acid synthase: cobQ (OA238_c09500).
3) Adenosyl cobyrinate hexaamide => Adenosyl cobinamide. ATP + Adenosyl cobyrinate hexaamide + (R)-1-Aminopropan-2-ol <=> ADP + Orthophosphate + Adenosyl cobinamide (R07302, EC 6.3.1.10). Catalysed by cobalamin biosynthesis protein CobC: cobC (OA238_c01880); adenosylcobinamide-phosphate synthase: cobD (OA238_c01870).
4) Adenosyl cobinamide => Adenosyl cobinamide phosphate. Adenosyl cobinamide + ATP <=> Adenosyl cobinamide phosphate + ADP (R05221, EC 2.7.1.156). Catalysed by adenosylcobinamide kinase / adenosylcobinamide-phosphate guanylyltransferase: cobP (OA238_c04750). Alternatively: Adenosyl cobinamide + GTP <=> Adenosyl cobinamide phosphate + GDP (R06558, EC 2.7.1.156). Catalysed by adenosylcobinamide kinase / adenosylcobinamide-phosphate guanylyltransferase: cobP.
Alternative to steps 3-4: Adenosyl cobyrinate hexaamide => Adenosyl cobinamide phosphate. Adenosyl cobyrinate hexaamide + D-1-Aminopropan-2-ol O-phosphate + ATP <=> Adenosyl cobinamide phosphate + ADP + Orthophosphate (R06529, EC 6.3.1.10). Catalysed by cobalamin biosynthesis protein CobC: cobC; adenosylcobinamide-phosphate synthase: cobD.
5) Adenosyl cobinamide phosphate => Adenosine-GDP-cobinamide. Adenosyl cobinamide phosphate + GTP <=> Adenosine-GDP-cobinamide + Diphosphate (R05222, EC 2.7.7.62). Catalysed by adenosylcobinamide kinase / adenosylcobinamide-phosphate guanylyltransferase: cobP.
6) New starting compound: Dimethylbenzimidazole => N1-(5-Phospho-alpha-D-ribosyl)-5,6-dimethylbenzimidazole. Nicotinate D-ribonucleotide + Dimethylbenzimidazole <=> Nicotinate + N1-(5-Phospho-alpha-D-ribosyl)-5,6-dimethylbenzimidazole + H+ (R04148, EC 2.4.2.21). Catalysed by nicotinate-nucleotide--dimethylbenzimidazole phosphoribosyltransferase: cobT (OA238_c07390).
7) N1-(5-Phospho-alpha-D-ribosyl)-5,6-dimethylbenzimidazole => alpha-Ribazole. N1-(5-Phospho-alpha-D-ribosyl)-5,6-dimethylbenzimidazole + H2O <=> alpha-Ribazole + Orthophosphate (R04594, EC 3.1.3.73). Catalysed by alpha-ribazole phosphatase: OA238_c04740.
8) Adenosine-GDP-cobinamide + alpha-Ribazole => Cobamide coenzyme. Cobamide coenzyme + GMP <=> Adenosine-GDP-cobinamide + alpha-Ribazole (R05223, EC 2.7.8.26). Catalysed by adenosylcobinamide-GDP ribazoletransferase: cobS (OA238_c07380).

[Pyrimidine ribonucleotide biosynthesis, UMP => UDP/UTP,CDP/CTP (module M00052, complete in this genome)]
1) UMP <=> UDP. ATP + UMP <=> ADP + UDP (R00158, EC 2.7.4.22). Catalysed by uridylate kinase: pyrH (OA238_c21680).
2) UDP <=> UTP. ATP + UDP <=> ADP + UTP (R00156, EC 2.7.4.6). Catalysed by nucleoside-diphosphate kinase: ndk (OA238_c22570).
3) UTP => CTP. ATP + UTP + Ammonia <=> ADP + Orthophosphate + CTP (R00571, EC 6.3.4.2). Catalysed by CTP synthase: OA238_c07120. Alternatively: ATP + UTP + L-Glutamine + H2O <=> ADP + Orthophosphate + CTP + L-Glutamate (R00573, EC 6.3.4.2). Catalysed by CTP synthase: OA238_c07120.
4) CTP <=> CDP. ATP + CDP <=> ADP + CTP (R00570, EC 2.7.4.6). Catalysed by nucleoside-diphosphate kinase: ndk.

[Coenzyme A biosynthesis, pantothenate => CoA (module M00120, complete in this genome)]
1) Pantothenate => D-4'-Phosphopantothenate. ATP + Pantothenate <=> ADP + D-4'-Phosphopantothenate (R03018, EC 2.7.1.33). Catalysed by type III pantothenate kinase: coaX (OA238_c28510).
2) D-4'-Phosphopantothenate => (R)-4'-Phosphopantothenoyl-L-cysteine. CTP + D-4'-Phosphopantothenate + L-Cysteine <=> CMP + Diphosphate + (R)-4'-Phosphopantothenoyl-L-cysteine (R04231, EC 6.3.2.5). Catalysed by phosphopantothenoylcysteine decarboxylase / phosphopantothenate---cysteine ligase: coaBC (OA238_c04770).
3) (R)-4'-Phosphopantothenoyl-L-cysteine => Pantetheine 4'-phosphate. (R)-4'-Phosphopantothenoyl-L-cysteine <=> Pantetheine 4'-phosphate + CO2 (R03269, EC 4.1.1.36). Catalysed by phosphopantothenoylcysteine decarboxylase / phosphopantothenate---cysteine ligase: coaBC.
4) Pantetheine 4'-phosphate => Dephospho-CoA. ATP + Pantetheine 4'-phosphate <=> Diphosphate + Dephospho-CoA (R03035, EC 2.7.7.3). Catalysed by pantetheine-phosphate adenylyltransferase: coaD (OA238_c11800).
5) Dephospho-CoA => CoA. ATP + Dephospho-CoA <=> ADP + CoA (R00130, EC 2.7.1.24). Catalysed by dephospho-CoA kinase: coaE (OA238_c44210).

[Molybdenum cofactor biosynthesis, GTP => molybdenum cofactor (module M00880, complete in this genome)]
1) GTP => (8S)-3',8-Cyclo-7,8-dihydroguanosine 5'-triphosphate. GTP + S-Adenosyl-L-methionine + Reduced acceptor <=> (8S)-3',8-Cyclo-7,8-dihydroguanosine 5'-triphosphate + 5'-Deoxyadenosine + L-Methionine + Acceptor (R09394, EC 4.1.99.22). Catalysed by GTP 3',8-cyclase: moaA (OA238_c25300).
2) (8S)-3',8-Cyclo-7,8-dihydroguanosine 5'-triphosphate => Precursor Z. (8S)-3',8-Cyclo-7,8-dihydroguanosine 5'-triphosphate + H2O <=> Precursor Z + Diphosphate (R11372, EC 4.6.1.17). Catalysed by cyclic pyranopterin monophosphate synthase: moaC (OA238_c12190).
3) Precursor Z => Molybdopterin. Precursor Z + 2 Thiocarboxy-[sulfur-carrier protein] <=> Molybdopterin + 2 Sulfur-carrier protein (R09395, EC 2.8.1.12). Catalysed by molybdopterin synthase catalytic subunit: moaE (OA238_c37890).
4) Molybdopterin => Adenylated molybdopterin. ATP + Molybdopterin <=> Diphosphate + Adenylated molybdopterin (R09726, EC 2.7.7.75). Catalysed by molybdopterin adenylyltransferase: moaB (OA238_c37620).
5) Adenylated molybdopterin => Molybdoenzyme molybdenum cofactor. Adenylated molybdopterin + Molybdate <=> Molybdoenzyme molybdenum cofactor + AMP + H2O (R09735, EC 2.10.1.1). Catalysed by molybdopterin molybdotransferase: moeA2 (OA238_c08990), moeA1 (OA238_c12180).

[Adenine ribonucleotide biosynthesis, IMP => ADP,ATP (module M00049, complete in this genome)]
1) IMP => N6-(1,2-Dicarboxyethyl)-AMP. GTP + IMP + L-Aspartate <=> GDP + Orthophosphate + N6-(1,2-Dicarboxyethyl)-AMP (R01135, EC 6.3.4.4). Catalysed by adenylosuccinate synthase: purA (OA238_c07150).
2) N6-(1,2-Dicarboxyethyl)-AMP => AMP. N6-(1,2-Dicarboxyethyl)-AMP <=> Fumarate + AMP (R01083, EC 4.3.2.2). Catalysed by adenylosuccinate lyase: purB (OA238_c10490).
3) AMP => ADP. ATP + AMP <=> 2 ADP (R00127, EC 2.7.4.3). Catalysed by adenylate kinase: adk2 (OA238_c36710).
4) ADP => ATP. ATP + NDP <=> ADP + Nucleoside triphosphate (R00331, EC 2.7.4.6). Catalysed by nucleoside-diphosphate kinase: ndk.

[C1-unit interconversion, prokaryotes (module M00140, complete in this genome)]
1) Tetrahydrofolate => 5,10-Methylenetetrahydrofolate. 5,10-Methylenetetrahydrofolate + Glycine + H2O <=> Tetrahydrofolate + L-Serine (R00945, EC 2.1.2.1). Catalysed by glycine hydroxymethyltransferase: glyA1 (OA238_c33250).
2) 5,10-Methylenetetrahydrofolate <=> 5,10-Methenyltetrahydrofolate. 5,10-Methylenetetrahydrofolate + NADP+ <=> 5,10-Methenyltetrahydrofolate + NADPH (R01220, EC 1.5.1.5). Catalysed by methylenetetrahydrofolate dehydrogenase (NADP+) / methenyltetrahydrofolate cyclohydrolase: folD1 (OA238_c26890), folD2 (OA238_c31910).
3) 5,10-Methenyltetrahydrofolate <=> 10-Formyltetrahydrofolate. 5,10-Methenyltetrahydrofolate + H2O <=> 10-Formyltetrahydrofolate + H+ (R01655, EC 3.5.4.9). Catalysed by methylenetetrahydrofolate dehydrogenase (NADP+) / methenyltetrahydrofolate cyclohydrolase: folD1, folD2.
4) 10-Formyltetrahydrofolate => Tetrahydrofolate. Tetrahydrofolate + Formate + ATP <=> ADP + Orthophosphate + 10-Formyltetrahydrofolate (R00943, EC 6.3.4.3). Catalysed by formate--tetrahydrofolate ligase: fhs (OA238_c31920).

[Lipoic acid biosynthesis, plants and bacteria, octanoyl-ACP => dihydrolipoyl-E2/H (module M00881, complete in this genome)]
1) Octanoyl-[acp] => [Lipoyl-carrier protein E2]-N6-octanoyl-L-lysine. Octanoyl-[acp] + Lipoyl-carrier protein E2 <=> [Lipoyl-carrier protein E2]-N6-octanoyl-L-lysine + Acyl-carrier protein (R12427, EC 2.3.1.181). Catalysed by lipoyl(octanoyl) transferase: lipB (OA238_c06340).
2) [Lipoyl-carrier protein E2]-N6-octanoyl-L-lysine => Enzyme N6-(dihydrolipoyl)lysine. [Lipoyl-carrier protein E2]-N6-octanoyl-L-lysine + [Fe-S] cluster scaffold protein carrying a [4Fe-4S]2+ cluster + 2 S-Adenosyl-L-methionine + 2 Reduced [2Fe-2S] ferredoxin + 8 H+ <=> Enzyme N6-(dihydrolipoyl)lysine + [Fe-S] cluster scaffold protein + 2 Hydrogen sulfide + 4 Fe2+ + 2 L-Methionine + 2 5'-Deoxyadenosine + 2 Oxidized [2Fe-2S] ferredoxin (R12423, EC 2.8.1.8). Catalysed by lipoyl synthase: lipA (OA238_c19050).
3) From the substrate of step 1: Octanoyl-[acp] => [Glycine cleavage system H]-N6-octanoyl-L-lysine. Octanoyl-[acp] + Glycine cleavage system H <=> [Glycine cleavage system H]-N6-octanoyl-L-lysine + Acyl-carrier protein (R12428, EC 2.3.1.181). Catalysed by lipoyl(octanoyl) transferase: lipB.
4) [Glycine cleavage system H]-N6-octanoyl-L-lysine => Dihydrolipoylprotein. [Glycine cleavage system H]-N6-octanoyl-L-lysine + [Fe-S] cluster scaffold protein carrying a [4Fe-4S]2+ cluster + 2 S-Adenosyl-L-methionine + 2 Reduced [2Fe-2S] ferredoxin + 8 H+ <=> Dihydrolipoylprotein + [Fe-S] cluster scaffold protein + 2 Hydrogen sulfide + 4 Fe2+ + 2 L-Methionine + 2 5'-Deoxyadenosine + 2 Oxidized [2Fe-2S] ferredoxin (R12424, EC 2.8.1.8). Catalysed by lipoyl synthase: lipA.

[Glutathione biosynthesis, glutamate => glutathione (module M00118, complete in this genome)]
1) L-Glutamate => gamma-L-Glutamyl-L-cysteine. ATP + L-Glutamate + L-Cysteine <=> ADP + Orthophosphate + gamma-L-Glutamyl-L-cysteine (R00894, EC 6.3.2.2). Catalysed by glutamate---cysteine ligase: OA238_c37550.
2) gamma-L-Glutamyl-L-cysteine => Glutathione. ATP + gamma-L-Glutamyl-L-cysteine + Glycine <=> ADP + Orthophosphate + Glutathione (R00497, EC 6.3.2.3). Catalysed by glutathione synthase: gshB (OA238_c04690).

[Cobalamin biosynthesis, anaerobic, uroporphyrinogen III => sirohydrochlorin => cobyrinate a,c-diamide (module M00924, partly present)]
1) Uroporphyrinogen III => Precorrin 2. 2 S-Adenosyl-L-methionine + Uroporphyrinogen III <=> 2 S-Adenosyl-L-homocysteine + Precorrin 2 (R03194, EC 2.1.1.107). Catalysed by uroporphyrin-III C-methyltransferase / precorrin-2 dehydrogenase / sirohydrochlorin ferrochelatase: cysG (OA238_c20520); uroporphyrin-III C-methyltransferase: nirE (OA238_c22130).
2) Precorrin 2 => Sirohydrochlorin. Precorrin 2 + NAD+ <=> Sirohydrochlorin + NADH + H+ (R03947, EC 1.3.1.76). Catalysed by uroporphyrin-III C-methyltransferase / precorrin-2 dehydrogenase / sirohydrochlorin ferrochelatase: cysG.
3) Sirohydrochlorin => Cobalt-sirohydrochlorin. Sirohydrochlorin + Cobalt ion <=> Cobalt-sirohydrochlorin + 2 H+ (R05807, EC 4.99.1.3). Catalysed by sirohydrochlorin cobaltochelatase: cbiX (OA238_c01930).
4) Cobalt-sirohydrochlorin => Cobalt-factor III. Cobalt-sirohydrochlorin + S-Adenosyl-L-methionine <=> Cobalt-factor III + S-Adenosyl-L-homocysteine (R05808, EC 2.1.1.151). Catalysed by precorrin-2/cobalt-factor-2 C20-methyltransferase: cobI (OA238_c01960).
5) Cobalt-factor III => Cobalt-precorrin 4. S-Adenosyl-L-methionine + Cobalt-factor III + Reduced acceptor <=> S-Adenosyl-L-homocysteine + Cobalt-precorrin 4 + Acceptor (R11580, EC 2.1.1.272). Catalysed by cobalt-precorrin 5A hydrolase / cobalt-factor III methyltransferase / precorrin-3B C17-methyltransferase: cobJ (OA238_c01970).
6) Cobalt-precorrin 4 => Cobalt-precorrin 5A. Cobalt-precorrin 4 + S-Adenosyl-L-methionine <=> Cobalt-precorrin 5A + S-Adenosyl-L-homocysteine (R05810, EC 2.1.1.271). Catalysed by precorrin-4/cobalt-precorrin-4 C11-methyltransferase: cobM (OA238_c01980).
7) Cobalt-precorrin 5A => Cobalt-precorrin 5B. Cobalt-precorrin 5A + H2O <=> Cobalt-precorrin 5B + Acetaldehyde (R07772, EC 3.7.1.12). Catalysed by cobalt-precorrin 5A hydrolase / cobalt-factor III methyltransferase / precorrin-3B C17-methyltransferase: cobJ.
8) Cobalt-precorrin 5B => Cobalt-precorrin 6. Cobalt-precorrin 5B + S-Adenosyl-L-methionine <=> Cobalt-precorrin 6 + S-Adenosyl-L-homocysteine (R07773, EC 2.1.1.195). Catalysed by cobalt-precorrin-5B (C1)-methyltransferase: cbiD (OA238_c22120).
9) Cobalt-precorrin 6 => Cobalt-dihydro-precorrin 6. Cobalt-precorrin 6 + NADH + H+ <=> Cobalt-dihydro-precorrin 6 + NAD+ (R05812, EC 1.3.1.106). Catalysed by precorrin-6A/cobalt-precorrin-6A reductase: cobK (OA238_c22110).
10) Cobalt-dihydro-precorrin 6 => Cobalt-precorrin 7. Cobalt-dihydro-precorrin 6 + S-Adenosyl-L-methionine <=> Cobalt-precorrin 7 + S-Adenosyl-L-homocysteine + CO2 (R07774, EC 2.1.1.196). Catalysed by precorrin-6B C5,15-methyltransferase / cobalt-precorrin-6B C5,C15-methyltransferase: cobL (OA238_c01950).
11) Cobalt-precorrin 7 => Cobalt-precorrin 8. Cobalt-precorrin 7 + S-Adenosyl-L-methionine <=> Cobalt-precorrin 8 + S-Adenosyl-L-homocysteine (R07775, EC 2.1.1.289). Catalysed by precorrin-6B C5,15-methyltransferase / cobalt-precorrin-6B C5,C15-methyltransferase: cobL.
12) Cobalt-precorrin 8 <=> Cobyrinate (R05814, EC 5.4.99.60). Catalysed by precorrin-8X/cobalt-precorrin-8 methylmutase: cobH (OA238_c01940).
13) Cobyrinate => Cob(II)yrinate a,c diamide. Cobyrinate + 2 L-Glutamine + 2 ATP + 2 H2O <=> Cob(II)yrinate a,c diamide + 2 L-Glutamate + 2 ADP + 2 Orthophosphate (R05815, EC 6.3.5.11). Catalysed by cobyrinic acid a,c-diamide synthase: cobB (OA238_c22140).

[Cobalamin biosynthesis, aerobic, uroporphyrinogen III => precorrin 2 => cobyrinate a,c-diamide (module M00925, partly present)]
1) Uroporphyrinogen III => Precorrin 2. Reaction R03194 (cysG, nirE), as in step 1 of module M00924.
2) Precorrin 2 => Precorrin 3A. S-Adenosyl-L-methionine + Precorrin 2 <=> S-Adenosyl-L-homocysteine + Precorrin 3A + H+ (R03948, EC 2.1.1.130). Catalysed by precorrin-2/cobalt-factor-2 C20-methyltransferase: cobI.
3) Precorrin 3A => Precorrin 3B. Reaction R05217. No gene is listed for this step.
4) Precorrin 3B => Precorrin 4. S-Adenosyl-L-methionine + Precorrin 3B <=> S-Adenosyl-L-homocysteine + Precorrin 4 (R05180, EC 2.1.1.131). Catalysed by cobalt-precorrin 5A hydrolase / cobalt-factor III methyltransferase / precorrin-3B C17-methyltransferase: cobJ.
5) Precorrin 4 => Precorrin 5. S-Adenosyl-L-methionine + Precorrin 4 <=> S-Adenosyl-L-homocysteine + Precorrin 5 (R05181, EC 2.1.1.133). Catalysed by precorrin-4/cobalt-precorrin-4 C11-methyltransferase: cobM.
6) Precorrin 5 => Precorrin 6X. Reaction R05219. No gene is listed for this step.
7) Precorrin 6X => Precorrin 6Y. Precorrin 6Y + NADP+ <=> Precorrin 6X + NADPH + H+ (R05150, EC 1.3.1.54). Catalysed by precorrin-6A/cobalt-precorrin-6A reductase: cobK.
8) Precorrin 6Y => Precorrin 8X. 2 S-Adenosyl-L-methionine + Precorrin 6Y <=> 2 S-Adenosyl-L-homocysteine + Precorrin 8X + CO2 (R05149, EC 2.1.1.132). Catalysed by precorrin-6B C5,15-methyltransferase / cobalt-precorrin-6B C5,C15-methyltransferase: cobL.
9) Precorrin 8X <=> Hydrogenobyrinate (R05177, EC 5.4.99.61). Catalysed by precorrin-8X/cobalt-precorrin-8 methylmutase: cobH.
10) Hydrogenobyrinate => Hydrogenobyrinate a,c diamide. Hydrogenobyrinate + 2 L-Glutamine + 2 ATP + 2 H2O <=> Hydrogenobyrinate a,c diamide + 2 Orthophosphate + 2 L-Glutamate + 2 ADP (R05224, EC 6.3.5.9). Catalysed by cobyrinic acid a,c-diamide synthase: cobB.
11) Hydrogenobyrinate a,c diamide => Cob(II)yrinate a,c diamide. Hydrogenobyrinate a,c diamide + Cobalt ion + ATP + H2O <=> Cob(II)yrinate a,c diamide + Orthophosphate + ADP + H+ (R05227, EC 6.6.1.2). Catalysed by cobaltochelatase CobN: cobN (OA238_c01780); cobaltochelatase CobS: OA238_c25650; cobaltochelatase CobT: OA238_c25660.

[Riboflavin biosynthesis, plants and bacteria, GTP => riboflavin/FMN/FAD (module M00125, partly present)]
1) GTP => 2,5-Diamino-6-(5-phospho-D-ribosylamino)pyrimidin-4(3H)-one. GTP + 4 H2O <=> Formate + 2,5-Diamino-6-(5-phospho-D-ribosylamino)pyrimidin-4(3H)-one + 2 Orthophosphate (R00425, EC 3.5.4.25). Catalysed by GTP cyclohydrolase II: ribA (OA238_c41130); 3,4-dihydroxy 2-butanone 4-phosphate synthase / GTP cyclohydrolase II: ribB (OA238_c27580).
2) 2,5-Diamino-6-(5-phospho-D-ribosylamino)pyrimidin-4(3H)-one => 5-Amino-6-(5'-phosphoribosylamino)uracil. 2,5-Diamino-6-(5-phospho-D-ribosylamino)pyrimidin-4(3H)-one + H2O <=> 5-Amino-6-(5'-phosphoribosylamino)uracil + Ammonia (R03459, EC 3.5.4.26). Catalysed by diaminohydroxyphosphoribosylaminopyrimidine deaminase / 5-amino-6-(5-phosphoribosylamino)uracil reductase: ribD (OA238_c27640).
3) 5-Amino-6-(5'-phosphoribosylamino)uracil => 5-Amino-6-(5'-phospho-D-ribitylamino)uracil. 5-Amino-6-(5'-phospho-D-ribitylamino)uracil + NADP+ <=> 5-Amino-6-(5'-phosphoribosylamino)uracil + NADPH + H+ (R03458, EC 1.1.1.193). Catalysed by diaminohydroxyphosphoribosylaminopyrimidine deaminase / 5-amino-6-(5-phosphoribosylamino)uracil reductase: ribD.
4) 5-Amino-6-(5'-phospho-D-ribitylamino)uracil => 5-Amino-6-(1-D-ribitylamino)uracil. Reaction R07280. No gene is listed for this step.
5) New starting compound: D-Ribulose 5-phosphate => L-3,4-Dihydroxybutan-2-one 4-phosphate. D-Ribulose 5-phosphate <=> L-3,4-Dihydroxybutan-2-one 4-phosphate + Formate (R07281, EC 4.1.99.12). Catalysed by 3,4-dihydroxy 2-butanone 4-phosphate synthase / GTP cyclohydrolase II: ribB.
6) 5-Amino-6-(1-D-ribitylamino)uracil + L-3,4-Dihydroxybutan-2-one 4-phosphate => 6,7-Dimethyl-8-(D-ribityl)lumazine. 5-Amino-6-(1-D-ribitylamino)uracil + L-3,4-Dihydroxybutan-2-one 4-phosphate <=> 6,7-Dimethyl-8-(D-ribityl)lumazine + 2 H2O + Orthophosphate (R04457, EC 2.5.1.78). Catalysed by 6,7-dimethyl-8-ribityllumazine synthase: ribH1 (OA238_c27570), ribH2 (OA238_c39970), ribH3 (OA238_c42290).
7) 6,7-Dimethyl-8-(D-ribityl)lumazine => Riboflavin. 2 6,7-Dimethyl-8-(D-ribityl)lumazine <=> Riboflavin + 5-Amino-6-(1-D-ribitylamino)uracil (R00066, EC 2.5.1.9). Catalysed by riboflavin synthase: ribE (OA238_c27600).
8) Riboflavin => FMN. ATP + Riboflavin <=> ADP + FMN (R00549, EC 2.7.1.26). Catalysed by riboflavin kinase / FMN adenylyltransferase: ribF (OA238_c32480).
9) FMN => FAD. ATP + FMN <=> Diphosphate + FAD (R00161, EC 2.7.7.2). Catalysed by riboflavin kinase / FMN adenylyltransferase: ribF.

[Heme biosynthesis, plants and bacteria, glutamate => heme (module M00121, partly present)]
1) L-Glutamate => L-Glutamyl-tRNA(Glu). tRNA(Glu) + L-Glutamate + ATP <=> L-Glutamyl-tRNA(Glu) + Diphosphate + AMP (R05578, EC 6.1.1.17). Catalysed by glutamyl-tRNA synthetase: gltX2 (OA238_c12080), gltX1 (OA238_c31230).
2) L-Glutamyl-tRNA(Glu) => (S)-4-Amino-5-oxopentanoate. Reaction R04109. No gene is listed for this step.
3) (S)-4-Amino-5-oxopentanoate => 5-Aminolevulinate. Reaction R02272. No gene is listed for this step.
4) 5-Aminolevulinate => Porphobilinogen. 2 5-Aminolevulinate <=> Porphobilinogen + 2 H2O (R00036, EC 4.2.1.24). Catalysed by porphobilinogen synthase: hemB (OA238_c19910).
5) Porphobilinogen => Hydroxymethylbilane. 4 Porphobilinogen + H2O <=> Hydroxymethylbilane + 4 Ammonia (R00084, EC 2.5.1.61). Catalysed by hydroxymethylbilane synthase: hemC (OA238_c36080).
6) Hydroxymethylbilane => Uroporphyrinogen III. Hydroxymethylbilane <=> Uroporphyrinogen III + H2O (R03165, EC 4.2.1.75). Catalysed by uroporphyrinogen-III synthase: OA238_c41670.
7) Uroporphyrinogen III => Coproporphyrinogen III. Uroporphyrinogen III <=> Coproporphyrinogen III + 4 CO2 (R03197, EC 4.1.1.37). Catalysed by uroporphyrinogen decarboxylase: hemE (OA238_c36090).
8) Coproporphyrinogen III => Protoporphyrinogen IX. Coproporphyrinogen III + Oxygen <=> Protoporphyrinogen IX + 2 CO2 + 2 H2O (R03220, EC 1.3.3.3). Catalysed by coproporphyrinogen III oxidase: hemF (OA238_c36100).
